Cardiolipin Biosynthesis CL(i-16:0/17:0/18:2(9Z,11Z)/a-25:0) (SMP0237847, PW239593)

Organism: Homo sapiens
Category: Metabolite Pathway / Metabolic

Description
Cardiolipin (CL) is an important component of the inner mitochondrial membrane where it constitutes about 20% of the total lipid composition. It is essential for the optimal function of numerous enzymes that are involved in mitochondrial energy metabolism (Wikipedia). Cardiolipin biosynthesis occurs mainly in the mitochondria, but there also exists an alternative synthesis route for CDP-diacylglycerol that takes place in the endoplasmic reticulum. This second route may supplement this pathway. All membrane-localized enzymes are coloured dark green in the image. First, dihydroxyacetone phosphate (or glycerone phosphate) from glycolysis is used by the cytosolic enzyme glycerol-3-phosphate dehydrogenase [NAD(+)] to synthesize sn-glycerol 3-phosphate. Second, the mitochondrial outer membrane enzyme glycerol-3-phosphate acyltransferase esterifies an acyl-group to the sn-1 position of sn-glycerol 3-phosphate to form 1-acyl-sn-glycerol 3-phosphate (lysophosphatidic acid or LPA). Third, the enzyme 1-acyl-sn-glycerol-3-phosphate acyltransferase converts LPA into phosphatidic acid (PA or 1,2-diacyl-sn-glycerol 3-phosphate) by esterifying an acyl-group to the sn-2 position of the glycerol backbone. PA is then transferred to the inner mitochondrial membrane to continue cardiolipin synthesis. Fourth, magnesium-dependent phosphatidate cytidylyltransferase catalyzes the conversion of PA into CDP-diacylglycerol. Fifth, CDP-diacylglycerol--glycerol-3-phosphate 3-phosphatidyltransferase synthesizes phosphatidylglycerophosphate (PGP). Sixth, phosphatidylglycerophosphatase and protein-tyrosine phosphatase dephosphorylates PGP to form phosphatidylglycerol (PG). Last, cardiolipin synthase catalyzes the synthesis of cardiolipin by transferring a phosphatidyl group from a second CDP-diacylglycerol to PG. It requires a divalent metal cation cofactor.

Reactions among these elements
1. Dihydroxyacetone phosphate + NADH => Glycerol 3-phosphate + NAD; catalysed by Glycerol-3-phosphate dehydrogenase [NAD(+)], cytoplasmic (GPD1)

Proteins
Glycerol-3-phosphate dehydrogenase [NAD(+)], cytoplasmic (GPD1, P21695); 1-Acyl-sn-glycerol-3-phosphate acyltransferase epsilon (AGPAT5, Q9NUQ2); Phosphatidate cytidylyltransferase 2 (CDS2, O95674); CDP-diacylglycerol--glycerol-3-phosphate 3-phosphatidyltransferase, mitochondrial (PGS1, Q32NB8); Phosphatidylglycerophosphatase and protein-tyrosine phosphatase 1 (PTPMT1, Q8WUK0); Cardiolipin synthase (CRLS1, Q9UJA2); Glycerol-3-phosphate acyltransferase

Genes in the diagram
GPAM

Metabolites
CDP-DG(18:2(9Z,11Z)/a-25:0); Coenzyme A; Cytidine monophosphate; Cytidine triphosphate; Dihydroxyacetone phosphate; Glycerol 3-phosphate; Heptadecanoyl-CoA; Hydrogen Ion; Isohexadecanoyl-CoA; NAD; NADH; PG(16:0/16:0); Phosphate; Pyrophosphate; Water

References
PMID 16678169, PMID 21173190, PMID 22409430, PMID 18238778, PMID 16460752, PMID 24549054, PMID 7772607, PMID 14702039, PMID 17974005